Pathway: Phosphotransferase system (PTS) - Pseudomonas fluorescens UK4
KEGG pathway pfn02060
Organism: Pseudomonas fluorescens UK4 (Prokaryotes > Bacteria > other Gammaproteobacteria > Pseudomonas)
Derived from the reference map by orthology, which does not show that the pathway is active here.
Class: Environmental Information Processing > Membrane transport

The phosphoenolpyruvate (PEP)-dependent phosphotransferase system (PTS) is a major mechanism used by bacteria for uptake of carbohydrates, particularly hexoses, hexitols, and disaccharides, where the source of energy is from PEP. The PTS consists of two general components, enzyme I (EI) and histidine phosphocarrier protein (HPr), and of membrane-bound sugar specific permeases (enzymes II). Each enzyme II (EII) complex consists of one or two hydrophobic integral membrane domains (domains C and D) and two hydrophilic domains (domains A and B). EII complexes may exist as distinct proteins or as a single multidomain protein. The PTS catalyzes the uptake of carbohydrates and their conversion into their respective phosphoesters during transport. There are four successive phosphoryl transfers in the PTS. Initial autophosphorylation of EI, using PEP as a substrate, is followed by transfer of the phosphoryl group from EI to HPr. EIIA catalyzes the self-phosphoryl transfer from HPr after which the phosphoryl group is transferred to histidine or cysteine residues of EIIB. The sugar is transported through the membrane-bound EIIC and is phosphorylated by the appropriate sugar-specific EIIB.

## Interactions and regulation (reference wiring, genes placed by orthology)
* Key: -> activation, -| inhibition, => induced expression, =| repressed expression, --- binding, -+- dissociation, ..> indirect effect, -/- lost interaction, ... state change.
* HZ99_12750 [fruB]/HZ99_23720 [fruB]/HZ99_23755 [fruB] -> HZ99_12740 [fruA] (phosphorylation)
* HZ99_12745 [fruK] is linked to beta-D-Fructose 1,6-bisphosphate (relation type not given)
* N-Acetyl-D-glucosamine is linked to HZ99_23750 [nagE] (relation type not given)
* HZ99_23750 [nagE] is linked to N-Acetyl-D-glucosamine 6-phosphate (relation type not given)
* HZ99_16160 [ptsP] -> HZ99_12420 [ptsO] (phosphorylation)
* HZ99_12420 [ptsO] -> HZ99_12410 [ptsN] (phosphorylation)
* Nitrogen is linked to HZ99_12410 [ptsN] (relation type not given)
* alpha,alpha-Trehalose is linked to HZ99_23705 [treB] (relation type not given)
* HZ99_23705 [treB] is linked to alpha,alpha'-Trehalose 6-phosphate (relation type not given)

## Genes
* HZ99_23750: PTS N-acetyl-D-glucosamine transporter [K02804; EC 2.7.1.193]
* HZ99_23705: trehalose permease IIC protein [K02819; EC 2.7.1.201]
* HZ99_12750: PTS fructose transporter subunit IIA [K23993; EC 2.7.3.9, 2.7.1.202]
* HZ99_23720: PTS mannose transporter subunit IIC [K23993; EC 2.7.3.9, 2.7.1.202]
* HZ99_23755: PTS N-acetyl-D-glucosamine transporter [K23993; EC 2.7.3.9, 2.7.1.202]
* HZ99_12740: FruA [K02770; EC 2.7.1.202]
* HZ99_12745: 1-phosphofructokinase [K00882; EC 2.7.1.56]
* HZ99_16160: phosphoenolpyruvate-protein phosphotransferase [K08484; EC 2.7.3.9]
* HZ99_12420: phosphocarrier protein HPr [K08485]
* HZ99_12410: PTS fructose transporter subunit IIA [K02806; EC 2.7.1.-]
